ABC transporters in Yarrowia lipolytica
Subsystem of v4.1.2 (Halion1/dFBA-Y.lipo), a genome-scale metabolic model of Yarrowia lipolytica. It holds 10 reactions and 2 genes.

1. fatty acyl-CoA transport via ABC system (C12:0)
   ATP [cytoplasm] + H2O [cytoplasm] + lauroyl-CoA [cytoplasm] => ADP [cytoplasm] + H+ [cytoplasm] + lauroyl-CoA [peroxisome] + phosphate [cytoplasm]
   Genes: YALI0D04246g and YALI0A06655g
   Evidence: PMID 17010456
   Note: Reaction included due to orthology with S. cerevisiae gene, added by getModelFromHomology

2. fatty acyl-CoA transport via ABC system (C14:0)
   ATP [cytoplasm] + H2O [cytoplasm] + myristoyl-CoA [cytoplasm] => ADP [cytoplasm] + H+ [cytoplasm] + myristoyl-CoA [peroxisome] + phosphate [cytoplasm]
   Genes: YALI0D04246g and YALI0A06655g
   Evidence: PMID 17010456
   Note: Reaction included due to orthology with S. cerevisiae gene, added by getModelFromHomology

3. fatty acyl-CoA transport via ABC system (C16:0)
   ATP [cytoplasm] + H2O [cytoplasm] + palmitoyl-CoA [cytoplasm] => ADP [cytoplasm] + H+ [cytoplasm] + palmitoyl-CoA [peroxisome] + phosphate [cytoplasm]
   Genes: YALI0D04246g and YALI0A06655g
   Evidence: PMID 17010456
   Note: Reaction included due to orthology with S. cerevisiae gene, added by getModelFromHomology

4. fatty acyl-CoA transport via ABC system (C16:1)
   ATP [cytoplasm] + H2O [cytoplasm] + palmitoleoyl-CoA [cytoplasm] => ADP [cytoplasm] + H+ [cytoplasm] + phosphate [cytoplasm] + palmitoleoyl-CoA [peroxisome]
   Genes: YALI0D04246g and YALI0A06655g
   Evidence: PMID 17010456
   Note: Reaction included due to orthology with S. cerevisiae gene, added by getModelFromHomology

5. fatty acyl-CoA transport via ABC system (C18:0)
   ATP [cytoplasm] + H2O [cytoplasm] + stearoyl-CoA [cytoplasm] => ADP [cytoplasm] + H+ [cytoplasm] + phosphate [cytoplasm] + stearoyl-CoA [peroxisome]
   Genes: YALI0D04246g and YALI0A06655g
   Evidence: PMID 17010456
   Note: Reaction included due to orthology with S. cerevisiae gene, added by getModelFromHomology

6. fatty acyl-CoA transport via ABC system (C18:1)
   ATP [cytoplasm] + H2O [cytoplasm] + oleoyl-CoA [cytoplasm] => ADP [cytoplasm] + H+ [cytoplasm] + oleoyl-CoA [peroxisome] + phosphate [cytoplasm]
   Genes: YALI0D04246g and YALI0A06655g
   Evidence: PMID 17010456
   Note: Reaction included due to orthology with S. cerevisiae gene, added by getModelFromHomology

7. fatty acyl-CoA transport via ABC system (C20:0)
   ATP [cytoplasm] + H2O [cytoplasm] + icosanoyl-CoA [cytoplasm] => ADP [cytoplasm] + H+ [cytoplasm] + phosphate [cytoplasm] + icosanoyl-CoA [peroxisome]
   Genes: YALI0D04246g and YALI0A06655g
   Evidence: PMID 17010456
   Note: Reaction included due to orthology with S. cerevisiae gene, added by getModelFromHomology

8. fatty acyl-CoA transport via ABC system (C22:0)
   ATP [cytoplasm] + H2O [cytoplasm] + docosanoyl-CoA [cytoplasm] => ADP [cytoplasm] + H+ [cytoplasm] + phosphate [cytoplasm] + docosanoyl-CoA [peroxisome]
   Genes: YALI0D04246g and YALI0A06655g
   Evidence: PMID 17010456
   Note: Reaction included due to orthology with S. cerevisiae gene, added by getModelFromHomology

9. fatty acyl-CoA transport via ABC system (C24:0)
   ATP [cytoplasm] + H2O [cytoplasm] + tetracosanoyl-CoA [cytoplasm] => ADP [cytoplasm] + H+ [cytoplasm] + phosphate [cytoplasm] + tetracosanoyl-CoA [peroxisome]
   Genes: YALI0D04246g and YALI0A06655g
   Evidence: PMID 17010456
   Note: Reaction included due to orthology with S. cerevisiae gene, added by getModelFromHomology

10. fatty acyl-CoA transport via ABC system (C26:0)
   ATP [cytoplasm] + H2O [cytoplasm] + hexacosanoyl-CoA [cytoplasm] => ADP [cytoplasm] + H+ [cytoplasm] + hexacosanoyl-CoA [peroxisome] + phosphate [cytoplasm]
   Genes: YALI0D04246g and YALI0A06655g
   Evidence: PMID 17010456
   Note: Reaction included due to orthology with S. cerevisiae gene, added by getModelFromHomology